De Novo Triacylglycerol Biosynthesis TG(18:0/22:4(7Z,10Z,13Z,16Z)/22:6(4Z,7Z,10Z,13Z,16Z,19Z)) (SMP0066079, PW067089)

Organism: Mus musculus
Category: Metabolite Pathway / Metabolic
Propagated by homology from SMP0018694

Description:
A triglyceride (TG, triacylglycerol, TAG, or triacylglyceride) is an ester derived from glycerol and three fatty acids. Triglycerides are the main constituents of body fat in humans and other animals, as well as vegetable fat. They are also present in the blood to enable the bidirectional transference of adipose fat and blood glucose from the liver, and are a major component of human skin oils (Wikipedia). De novo biosynthesis of triglycerides is also known as the phosphatidic acid pathway, and it is mainly associated with the liver and adipose tissue. All membrane-localized enzymes are coloured dark green in the image. First, dihydroxyacetone phosphate (or glycerone phosphate) from glycolysis is used by the cytosolic enzyme glycerol-3-phosphate dehydrogenase [NAD(+)] to synthesize sn-glycerol 3-phosphate. Second, the mitochondrial outer membrane enzyme glycerol-3-phosphate acyltransferase esterifies an acyl-group to the sn-1 position of sn-glycerol 3-phosphate to form 1-acyl-sn-glycerol 3-phosphate (lysophosphatidic acid or LPA). The next three steps are localized to the endoplasmic reticulum membrane. The enzyme 1-acyl-sn-glycerol-3-phosphate acyltransferase converts LPA into phosphatidic acid (1,2-diacyl-sn-glycerol 3-phosphate) by esterifying an acyl-group to the sn-2 position of the glycerol backbone. Next, magnesium-dependent phosphatidate phosphatase catalyzes the conversion of phosphatidic acid into diacylglycerol. Last, the enzyme diacylglycerol O-acyltransferase synthesizes triacylglycerol from diacylglycerol and a fatty acyl-CoA.

Reactions:
1. NADH + Dihydroxyacetone phosphate + Hydrogen Ion => NAD + Glycerol 3-phosphate; catalyst: Glycerol-3-phosphate dehydrogenase [NAD(+)], cytoplasmic (Gpd1)
2. Stearoyl-CoA + Glycerol 3-phosphate => Coenzyme A + LPA(18:0/0:0); catalyst: Glycerol-3-phosphate acyltransferase 1, mitochondrial (Gpam)
3. Transport: LPA(18:0/0:0) [Mitochondrial Outer Membrane] => LPA(18:0/0:0) [Endoplasmic Reticulum Membrane]
4. LPA(18:0/0:0) + Adrenoyl-CoA => Coenzyme A + PA(18:0/22:4(7Z,10Z,13Z,16Z)); catalyst: 1-acyl-sn-glycerol-3-phosphate acyltransferase beta (Agpat2)
5. Water + PA(18:0/22:4(7Z,10Z,13Z,16Z)) => DG(18:0/22:4(7Z,10Z,13Z,16Z)/0:0) + Phosphate; catalyst: Phosphatidate phosphatase LPIN1 (Lpin1)
6. Docosahexaenoyl-CoA + DG(18:0/22:4(7Z,10Z,13Z,16Z)/0:0) => Coenzyme A + TG(18:0/22:4(7Z,10Z,13Z,16Z)/22:6(4Z,7Z,10Z,13Z,16Z,19Z)); catalyst: Diacylglycerol O-acyltransferase 1 (Dgat1)

Linked pathways:
Glycolysis via Dihydroxyacetone phosphate

Proteins:
Diacylglycerol O-acyltransferase 1 (Dgat1, Q9Z2A7); Glycerol-3-phosphate acyltransferase 1, mitochondrial (Gpam, Q61586); Phosphatidate phosphatase LPIN1 (Lpin1, Q91ZP3); 1-acyl-sn-glycerol-3-phosphate acyltransferase beta (Agpat2, Q8K3K7); Glycerol-3-phosphate dehydrogenase [NAD(+)], cytoplasmic (Gpd1, P13707)

Metabolites:
Adrenoyl-CoA; Coenzyme A; DG(18:0/22:4(7Z,10Z,13Z,16Z)/0:0); Dihydroxyacetone phosphate; Docosahexaenoyl-CoA; Glycerol 3-phosphate; Hydrogen Ion; LPA(18:0/0:0); NAD; NADH; PA(18:0/22:4(7Z,10Z,13Z,16Z)); Phosphate; Stearoyl-CoA; TG(18:0/22:4(7Z,10Z,13Z,16Z)/22:6(4Z,7Z,10Z,13Z,16Z,19Z)); Water

References:
PMID 8944226, PMID 3027100, PMID 3755721, PMID 3015943, PMID 11792863, PMID 11138012, PMID 16141072